Pentose and glucuronate interconversions in Listeria monocytogenes La111
Subsystem of Path2Models BMID000000142253, a genome-scale metabolic model of Listeria monocytogenes La111. It holds 6 reactions and 9 genes.
The model assigns no subsystems; reactions are grouped by the KEGG pathway of their KEGG reaction, so a group may be only a fragment of its pathway. Arrows are two-way because the pipeline did not curate directions.

- D-xylulose 5-phosphate(2-) <-> D-ribulose 5-phosphate(2-) in the intracellular. D-Ribulose-5-phosphate 3-epimerase (EC 5.1.3.1), encoded by BN418_0570 or BN418_0577 or BN418_0849 or BN418_2187 or BN418_3141.
- H(+) + NADH(2-) + D-ribulose 5-phosphate(2-) <-> D-ribitol 5-phosphate(2-) + NAD(+) in the intracellular. D-Ribitol-5-phosphate:NAD+ 2-oxidoreductase (EC 1.1.1.137), encoded by BN418_1305.
- H(+) + D-ribulose 5-phosphate(2-) + NADPH <-> D-ribitol 5-phosphate(2-) + NADP(+) in the intracellular. D-Ribitol-5-phosphate:NADP+ 2-oxidoreductase (EC 1.1.1.137), encoded by BN418_1305.
- H(+) + diphosphate(3-) + UDP-D-glucose(2-) <-> H(+) + UTP (3-) + alpha-D-glucose 1-phosphate(2-) in the intracellular. UTP:alpha-D-glucose-1-phosphate uridylyltransferase (EC 2.7.7.9), encoded by BN418_1296.
- ATP + L-Xylulose <-> ADP + L-Xylulose 1-phosphate in the intracellular. ATP:L-xylulose 1-phosphotransferase (EC 2.7.1.5), encoded by BN418_3378.
- H(+) + glycolaldehyde + glycerone phosphate <-> L-Xylulose 1-phosphate in the intracellular. L-xylulose 1-phosphate glycolaldehyde-lyase (glycerone-phosphate-forming) (EC 4.1.2.19), encoded by BN418_3376.